The Consensus Genome-Scale Metabolic Model of Yeast (hongzhonglu/digital_cell_course): Oxidative phosphorylation
Organism: Saccharomyces cerevisiae S288C
8 reactions and 52 genes.

- ADP [mitochondrion] + 3 H+ [cytoplasm] + phosphate [mitochondrion] => ATP [mitochondrion] + 2 H+ [mitochondrion] + H2O [mitochondrion]. ATP synthase (EC 3.6.3.14), encoded by ATP8 and ATP6 and OLI1 and ATP1 and ATP3 and ATP16 and ATP5 and ATP17 and ATP2 and ATP7 and ATP14 and ATP18 and ATP4 and ATP15 and TIM11 and ATP20 and ATP19. PMID 6223276, 10576729.
- diphosphate + H2O => H+ + 2 phosphate in the cytoplasm. inorganic diphosphatase (EC 3.6.1.1), encoded by IPP1. PMID 8224193.
- H+ [cytoplasm] + NADH [cytoplasm] + ubiquinone-6 [mitochondrion] => NAD [cytoplasm] + ubiquinol-6 [mitochondrion]. NADH dehydrogenase, cytosolic/mitochondrial (EC 1.6.5.9), encoded by NDE2 or NDE1. PMID 9733747.
- H+ + NADH + ubiquinone-6 => NAD + ubiquinol-6 in the mitochondrion. NADH:ubiquinone oxidoreductase (EC 1.6.5.9), encoded by NDI1.
- 2 ATP [cytoplasm] + H2O [cytoplasm] => 2 ADP [cytoplasm] + H+ [cytoplasm] + polyphosphate [vacuole]. polyphosphate polymerase, c (EC 2.7.4.1), encoded by VTC4. Volatile esters and polyphosphate curation (PR #337)
- ferrocytochrome c [mitochondrion] + 1.266 H+ [mitochondrion] + 0.25 oxygen [mitochondrion] => ferricytochrome c [mitochondrion] + 0.633 H+ [cytoplasm] + 0.5 H2O [mitochondrion]. ferrocytochrome-c:oxygen oxidoreductase (EC 1.9.3.1), encoded by (COX1 and COX2 and COX3 and COX9 and CYC7 and COX4 and COX13 and COX6 and COX5B and COX12 and COX8 and COX7) or (COX1 and COX2 and COX3 and COX9 and CYC7 and COX4 and COX13 and COX6 and COX12 and COX8 and COX7 and COX5A) or (COX1 and COX2 and COX3 and COX9 and COX4 and COX13 and COX6 and COX5B and CYC1 and COX12 and COX8 and COX7) or (COX1 and COX2 and COX3 and COX9 and COX4 and COX13 and COX6 and CYC1 and COX12 and COX8 and COX7 and COX5A) or (COX1 and COX2 and COX3 and COX9 and COX23 and COX20 and COX18 and COX16 and COX11 and COX19). PMID 21964735. MetaNetX ID curated (PR #220)
- 2 ferricytochrome c [mitochondrion] + 1.266 H+ [mitochondrion] + ubiquinol-6 [mitochondrion] => 2 ferrocytochrome c [mitochondrion] + 2.532 H+ [cytoplasm] + ubiquinone-6 [mitochondrion]. ubiquinol:ferricytochrome c reductase (EC 1.10.2.2), encoded by (COB and COR1 and QCR7 and RIP1 and CYC7 and QCR6 and QCR9 and QCR10 and QCR8 and CYT1 and QCR2) or (COB and COR1 and QCR7 and RIP1 and QCR6 and QCR9 and QCR10 and QCR8 and CYC1 and CYT1 and QCR2).
- 2 ferricytochrome c [mitochondrion] + 2 thiosulfate [cytoplasm] <=> 2 ferrocytochrome c [mitochondrion] + tetrathionate [cytoplasm]. thiosulfate:ferricytochrome-c oxidoreductase (EC 1.8.2.2), no gene assigned. added after the Biolog update (PR #149); R00029;tetrathionate_S Source | MetaNetX ID curated (PR #220) | KEGG ID curated (PR #220) | model.S(2597,3743) curated (PR #222) | model.S(2598,3743) curated (PR #222)